modelKMX_Insulin (edkerk/pcSecYeastSpecies): Transport (part 30 of 103)
Organism: an organism or community that the file does not name
21468 reactions and 269 genes.
The model file names no subsystems; reactions are grouped by the subsystem or pathway that their identifiers have in BiGG, VMH, KEGG or MetaCyc, so a group may be only a fragment of its pathway.

reaction | equation | compartment | EC | gene rule | PMID
KLMA_70086_M8_COPII_common_ERGLA_Sec12p_Sar1p_Sec23p_Sec24p_Erv29p COPII formation | KLMA_70086_M8_COP_coated [endoplasmic reticulum] → KLMA 70086 M8 COP coated [cytoplasm] | several | - | - | -
KLMA_70086_M8_COPII_common_ERGLA_Ypt1p_Uso1p_bug1p_Bet3p_Bet5p_Trs20p_Trs23p_Trs31p_Trs33p COPII fusion | H2O [cytoplasm] + GTP [cytoplasm] + KLMA 70086 M8 COP coated [cytoplasm] → H+ [cytoplasm] + phosphate [cytoplasm] + GDP [cytoplasm] + KLMA 70086 M8[Golgi] [Golgi] | several | - | - | -
KLMA 70086 M9 ERAD misfold sec Kar2p complex | 14 H2O[endoplasmic reticulum] + 14 ATP [endoplasmic reticulum] + KLMA_70086_M9 [endoplasmic reticulum] → 14 H+[endoplasmic reticulum] + 14 phosphate [endoplasmic reticulum] + 14 ADP [endoplasmic reticulum] + KLMA_70086_M9_misf [endoplasmic reticulum] | several | - | - | -
KLMA_40471_GPI_the luminal part of the protein is attached to a GPI anchor via a phosphoethanolaminethe luminal part of the protein is attached to a GPI anchor via a phosphoethanolamine_GPIR_complex | 6-O-2-O-((2-aminoethyl)phosphoryl)-alpha-D-mannosyl-(1-2)-{alpha-D-mannosyl-2-O-((2-aminoethyl)phosphoryl)-(1-2)-alpha-D-mannosyl-(1-6)-2-O-((2-aminoethyl)phosphoryl)-alpha-D-mannosyl-(1-4)-alpha-D-glucosaminyl}-O-acyl-1-phosphatidyl-1D-myo-inositol [endoplasmic reticulum] + KLMA_40471 [endoplasmic reticulum] → H2O[endoplasmic reticulum] + KLMA_40471_GPI_G1 [endoplasmic reticulum] | several | - | - | -
KLMA_40471_GPI_removes the acyl chain from the inositol_Bst1p | KLMA_40471_GPI_G1 [endoplasmic reticulum] → palmitate [endoplasmic reticulum membrane] + KLMA_40471_GPI_G2 [endoplasmic reticulum] | several | - | - | -
KLMA_70086_M9_ER demanosylation_s_ERAD3A_sec_Mns1p_complex | 5 H2O[endoplasmic reticulum] + KLMA_70086_M9_misf_G1 [endoplasmic reticulum] → 5 D-mannose [endoplasmic reticulum] + KLMA_70086_M9_misf_G2 [endoplasmic reticulum] | several | - | - | -
KLMA_70086_M9_ERNG_FL_NG_Htm1p_Pdi1P complex ER demanosylation | 5 H2O[endoplasmic reticulum] + KLMA_70086_M9_misf_G2 [endoplasmic reticulum] → 5 D-mannose [endoplasmic reticulum] + KLMA_70086_M9_misf_G3 [endoplasmic reticulum] | several | - | - | -
KLMA 70086 M9 cycle accumulation sec acc kar2p complex | 140 H2O[endoplasmic reticulum] + 140 ATP [endoplasmic reticulum] + KLMA_70086_M9_misf2 [endoplasmic reticulum] → 140 H+[endoplasmic reticulum] + 140 phosphate [endoplasmic reticulum] + 140 ADP [endoplasmic reticulum] + KLMA_70086_M9_misfolding_acc [endoplasmic reticulum] | several | - | - | -
KLMA_70104_ERNG_FLI_NG_Cwh41p_complex ER Glycan trimming I | 6 H2O[endoplasmic reticulum] + KLMA_70104_G3M9 [endoplasmic reticulum] → 6 D-glucose[endoplasmic reticulum] + KLMA_70104_G2M9 [endoplasmic reticulum] | several | - | - | -
KLMA_70104_ERNG_FLII_NG_Rot2p_complex ER Glycan trimming II | 6 H2O[endoplasmic reticulum] + KLMA_70104_G2M9 [endoplasmic reticulum] → 6 D-glucose[endoplasmic reticulum] + KLMA_70104_G1M9 [endoplasmic reticulum] | several | - | - | -
KLMA_70104_ERNG_FLIII_NG_Rot2p_complex ER Glycan trimming III | 6 H2O[endoplasmic reticulum] + KLMA_70104_G1M9 [endoplasmic reticulum] → 6 D-glucose[endoplasmic reticulum] + KLMA_70104_M9 [endoplasmic reticulum] | several | - | - | -
KLMA_70104_ERNG_FLIV_NG_Mns1p_complex ER demanosylation I | 6 H2O[endoplasmic reticulum] + KLMA_70104_M9 [endoplasmic reticulum] → 6 D-mannose [endoplasmic reticulum] + KLMA_70104_M8 [endoplasmic reticulum] | several | - | - | -
KLMA_70104_M8_COPII_TransM_ERGL1B_sec_Sec12p_Sar1p_Sec23p_Sec24p_Bet1p_Bos1p_complex Pre budding complex forming for soluble proteins | H2O[endoplasmic reticulum] + GTP [endoplasmic reticulum] + KLMA_70104_M8 [endoplasmic reticulum] → H+[endoplasmic reticulum] + GDP [endoplasmic reticulum] + phosphate [endoplasmic reticulum] + KLMA_70104_M8_COP_coated [endoplasmic reticulum] | several | - | - | -
KLMA_70104_M8_COPII_common_ERGLA_Sec12p_Sar1p_Sec23p_Sec24p_Erv29p COPII formation | KLMA_70104_M8_COP_coated [endoplasmic reticulum] → KLMA 70104 M8 COP coated [cytoplasm] | several | - | - | -
KLMA_70104_M8_COPII_common_ERGLA_Ypt1p_Uso1p_bug1p_Bet3p_Bet5p_Trs20p_Trs23p_Trs31p_Trs33p COPII fusion | H2O [cytoplasm] + GTP [cytoplasm] + KLMA 70104 M8 COP coated [cytoplasm] → H+ [cytoplasm] + phosphate [cytoplasm] + GDP [cytoplasm] + KLMA 70104 M8[Golgi] [Golgi] | several | - | - | -
KLMA 70104 M9 ERAD misfold sec Kar2p complex | 18 H2O[endoplasmic reticulum] + 18 ATP [endoplasmic reticulum] + KLMA_70104_M9 [endoplasmic reticulum] → 18 H+[endoplasmic reticulum] + 18 phosphate [endoplasmic reticulum] + 18 ADP [endoplasmic reticulum] + KLMA_70104_M9_misf [endoplasmic reticulum] | several | - | - | -
KLMA_70104_M9_ER demanosylation_s_ERAD3A_sec_Mns1p_complex | 6 H2O[endoplasmic reticulum] + KLMA_70104_M9_misf_G1 [endoplasmic reticulum] → 6 D-mannose [endoplasmic reticulum] + KLMA_70104_M9_misf_G2 [endoplasmic reticulum] | several | - | - | -
KLMA_70104_M9_ERNG_FL_NG_Htm1p_Pdi1P complex ER demanosylation | 6 H2O[endoplasmic reticulum] + KLMA_70104_M9_misf_G2 [endoplasmic reticulum] → 6 D-mannose [endoplasmic reticulum] + KLMA_70104_M9_misf_G3 [endoplasmic reticulum] | several | - | - | -
KLMA 70104 M9 cycle accumulation sec acc kar2p complex | 180 H2O[endoplasmic reticulum] + 180 ATP [endoplasmic reticulum] + KLMA_70104_M9_misf2 [endoplasmic reticulum] → 180 H+[endoplasmic reticulum] + 180 phosphate [endoplasmic reticulum] + 180 ADP [endoplasmic reticulum] + KLMA_70104_M9_misfolding_acc [endoplasmic reticulum] | several | - | - | -
KLMA 70145 ERAD misfold sec Kar2p complex | 17 H2O[endoplasmic reticulum] + 17 ATP [endoplasmic reticulum] + KLMA_70145 [endoplasmic reticulum] → 17 H+[endoplasmic reticulum] + 17 phosphate [endoplasmic reticulum] + 17 ADP [endoplasmic reticulum] + KLMA_70145_misf [endoplasmic reticulum] | several | - | - | -
KLMA 70145 cycle accumulation sec acc kar2p complex | 170 H2O[endoplasmic reticulum] + 170 ATP [endoplasmic reticulum] + KLMA_70145_misf2 [endoplasmic reticulum] → 170 H+[endoplasmic reticulum] + 170 phosphate [endoplasmic reticulum] + 170 ADP [endoplasmic reticulum] + KLMA_70145_misfolding_acc [endoplasmic reticulum] | several | - | - | -
KLMA_70145_COPII_TransM_ERGL1B_sec_Sec12p_Sar1p_Sec23p_Sec24p_Bet1p_Bos1p_complex Pre budding complex forming for soluble proteins | H2O[endoplasmic reticulum] + GTP [endoplasmic reticulum] + KLMA_70145 [endoplasmic reticulum] → H+[endoplasmic reticulum] + GDP [endoplasmic reticulum] + phosphate [endoplasmic reticulum] + KLMA_70145_COP_coated [endoplasmic reticulum] | several | - | - | -
KLMA_70145_COPII_common_ERGLA_Sec12p_Sar1p_Sec23p_Sec24p_Erv29p COPII formation | KLMA_70145_COP_coated [endoplasmic reticulum] → KLMA 70145 COP coated [cytoplasm] | several | - | - | -
KLMA_70145_COPII_common_ERGLA_Ypt1p_Uso1p_bug1p_Bet3p_Bet5p_Trs20p_Trs23p_Trs31p_Trs33p COPII fusion | H2O [cytoplasm] + GTP [cytoplasm] + KLMA 70145 COP coated [cytoplasm] → H+ [cytoplasm] + phosphate [cytoplasm] + GDP [cytoplasm] + KLMA_70145[Golgi] [Golgi] | several | - | - | -
KLMA_70152_OG_M1_ERNG_FLI_NG_Cwh41p_complex ER Glycan trimming I | H2O[endoplasmic reticulum] + KLMA_70152_OG_M1_G3M9 [endoplasmic reticulum] → D-glucose[endoplasmic reticulum] + KLMA_70152_OG_M1_G2M9 [endoplasmic reticulum] | several | - | - | -
KLMA_70152_OG_M1_ERNG_FLII_NG_Rot2p_complex ER Glycan trimming II | H2O[endoplasmic reticulum] + KLMA_70152_OG_M1_G2M9 [endoplasmic reticulum] → D-glucose[endoplasmic reticulum] + KLMA_70152_OG_M1_G1M9 [endoplasmic reticulum] | several | - | - | -
KLMA_70152_OG_M1_ERNG_FLIII_NG_Rot2p_complex ER Glycan trimming III | H2O[endoplasmic reticulum] + KLMA_70152_OG_M1_G1M9 [endoplasmic reticulum] → D-glucose[endoplasmic reticulum] + KLMA_70152_OG_M1_M9 [endoplasmic reticulum] | several | - | - | -
KLMA_70152_OG_M1_ERNG_FLIV_NG_Mns1p_complex ER demanosylation I | H2O[endoplasmic reticulum] + KLMA_70152_OG_M1_M9 [endoplasmic reticulum] → D-mannose [endoplasmic reticulum] + KLMA_70152_OG_M1_M8 [endoplasmic reticulum] | several | - | - | -
KLMA_70152_OG_M1_M8_COPII_TransM_ERGL1B_sec_Sec12p_Sar1p_Sec23p_Sec24p_Bet1p_Bos1p_complex Pre budding complex forming for soluble proteins | H2O[endoplasmic reticulum] + GTP [endoplasmic reticulum] + KLMA_70152_OG_M1_M8 [endoplasmic reticulum] → H+[endoplasmic reticulum] + GDP [endoplasmic reticulum] + phosphate [endoplasmic reticulum] + KLMA_70152_OG_M1_M8_COP_coated [endoplasmic reticulum] | several | - | - | -
KLMA_70152_OG_M1_M8_COPII_common_ERGLA_Sec12p_Sar1p_Sec23p_Sec24p_Erv29p COPII formation | KLMA_70152_OG_M1_M8_COP_coated [endoplasmic reticulum] → KLMA 70152 OG M1 M8 COP coated [cytoplasm] | several | - | - | -
KLMA_70152_OG_M1_M8_COPII_common_ERGLA_Ypt1p_Uso1p_bug1p_Bet3p_Bet5p_Trs20p_Trs23p_Trs31p_Trs33p COPII fusion | H2O [cytoplasm] + GTP [cytoplasm] + KLMA 70152 OG M1 M8 COP coated [cytoplasm] → H+ [cytoplasm] + phosphate [cytoplasm] + GDP [cytoplasm] + KLMA 70152 OG M1 M8[Golgi] [Golgi] | several | - | - | -
KLMA 70152 OG M1 M9 ERAD misfold sec Kar2p complex | 12 H2O[endoplasmic reticulum] + 12 ATP [endoplasmic reticulum] + KLMA_70152_OG_M1_M9 [endoplasmic reticulum] → 12 H+[endoplasmic reticulum] + 12 phosphate [endoplasmic reticulum] + 12 ADP [endoplasmic reticulum] + KLMA_70152_OG_M1_M9_misf [endoplasmic reticulum] | several | - | - | -
KLMA_70152_OG_M1_M9_ER demanosylation_s_ERAD3A_sec_Mns1p_complex | H2O[endoplasmic reticulum] + KLMA_70152_OG_M1_M9_misf_G1 [endoplasmic reticulum] → D-mannose [endoplasmic reticulum] + KLMA_70152_OG_M1_M9_misf_G2 [endoplasmic reticulum] | several | - | - | -
KLMA_70152_OG_M1_M9_ERNG_FL_NG_Htm1p_Pdi1P complex ER demanosylation | H2O[endoplasmic reticulum] + KLMA_70152_OG_M1_M9_misf_G2 [endoplasmic reticulum] → D-mannose [endoplasmic reticulum] + KLMA_70152_OG_M1_M9_misf_G3 [endoplasmic reticulum] | several | - | - | -
KLMA 70152 OG M1 M9 cycle accumulation sec acc kar2p complex | 120 H2O[endoplasmic reticulum] + 120 ATP [endoplasmic reticulum] + KLMA_70152_OG_M1_M9_misf2 [endoplasmic reticulum] → 120 H+[endoplasmic reticulum] + 120 phosphate [endoplasmic reticulum] + 120 ADP [endoplasmic reticulum] + KLMA_70152_OG_M1_M9_misfolding_acc [endoplasmic reticulum] | several | - | - | -
KLMA_70185_ERNG_FLI_NG_Cwh41p_complex ER Glycan trimming I | H2O[endoplasmic reticulum] + KLMA_70185_G3M9 [endoplasmic reticulum] → D-glucose[endoplasmic reticulum] + KLMA_70185_G2M9 [endoplasmic reticulum] | several | - | - | -
KLMA_70185_ERNG_FLII_NG_Rot2p_complex ER Glycan trimming II | H2O[endoplasmic reticulum] + KLMA_70185_G2M9 [endoplasmic reticulum] → D-glucose[endoplasmic reticulum] + KLMA_70185_G1M9 [endoplasmic reticulum] | several | - | - | -
KLMA_70185_ERNG_FLIII_NG_Rot2p_complex ER Glycan trimming III | H2O[endoplasmic reticulum] + KLMA_70185_G1M9 [endoplasmic reticulum] → D-glucose[endoplasmic reticulum] + KLMA_70185_M9 [endoplasmic reticulum] | several | - | - | -
KLMA_70185_ERNG_FLIV_NG_Mns1p_complex ER demanosylation I | H2O[endoplasmic reticulum] + KLMA_70185_M9 [endoplasmic reticulum] → D-mannose [endoplasmic reticulum] + KLMA_70185_M8 [endoplasmic reticulum] | several | - | - | -
KLMA_70185_M8_COPII_TransM_ERGL1B_sec_Sec12p_Sar1p_Sec23p_Sec24p_Bet1p_Bos1p_complex Pre budding complex forming for soluble proteins | H2O[endoplasmic reticulum] + GTP [endoplasmic reticulum] + KLMA_70185_M8 [endoplasmic reticulum] → H+[endoplasmic reticulum] + GDP [endoplasmic reticulum] + phosphate [endoplasmic reticulum] + KLMA_70185_M8_COP_coated [endoplasmic reticulum] | several | - | - | -
KLMA_70185_M8_COPII_common_ERGLA_Sec12p_Sar1p_Sec23p_Sec24p_Erv29p COPII formation | KLMA_70185_M8_COP_coated [endoplasmic reticulum] → KLMA 70185 M8 COP coated [cytoplasm] | several | - | - | -
KLMA_70185_M8_COPII_common_ERGLA_Ypt1p_Uso1p_bug1p_Bet3p_Bet5p_Trs20p_Trs23p_Trs31p_Trs33p COPII fusion | H2O [cytoplasm] + GTP [cytoplasm] + KLMA 70185 M8 COP coated [cytoplasm] → H+ [cytoplasm] + phosphate [cytoplasm] + GDP [cytoplasm] + KLMA 70185 M8[Golgi] [Golgi] | several | - | - | -
KLMA 70185 M9 ERAD misfold sec Kar2p complex | 6 H2O[endoplasmic reticulum] + 6 ATP [endoplasmic reticulum] + KLMA_70185_M9 [endoplasmic reticulum] → 6 H+[endoplasmic reticulum] + 6 phosphate [endoplasmic reticulum] + 6 ADP [endoplasmic reticulum] + KLMA_70185_M9_misf [endoplasmic reticulum] | several | - | - | -
KLMA_70185_M9_ER demanosylation_s_ERAD3A_sec_Mns1p_complex | H2O[endoplasmic reticulum] + KLMA_70185_M9_misf_G1 [endoplasmic reticulum] → D-mannose [endoplasmic reticulum] + KLMA_70185_M9_misf_G2 [endoplasmic reticulum] | several | - | - | -
KLMA_70185_M9_ERNG_FL_NG_Htm1p_Pdi1P complex ER demanosylation | H2O[endoplasmic reticulum] + KLMA_70185_M9_misf_G2 [endoplasmic reticulum] → D-mannose [endoplasmic reticulum] + KLMA_70185_M9_misf_G3 [endoplasmic reticulum] | several | - | - | -
KLMA 70185 M9 cycle accumulation sec acc kar2p complex | 60 H2O[endoplasmic reticulum] + 60 ATP [endoplasmic reticulum] + KLMA_70185_M9_misf2 [endoplasmic reticulum] → 60 H+[endoplasmic reticulum] + 60 phosphate [endoplasmic reticulum] + 60 ADP [endoplasmic reticulum] + KLMA_70185_M9_misfolding_acc [endoplasmic reticulum] | several | - | - | -
KLMA 70186 ERAD misfold sec Kar2p complex | 13 H2O[endoplasmic reticulum] + 13 ATP [endoplasmic reticulum] + KLMA_70186 [endoplasmic reticulum] → 13 H+[endoplasmic reticulum] + 13 phosphate [endoplasmic reticulum] + 13 ADP [endoplasmic reticulum] + KLMA_70186_misf [endoplasmic reticulum] | several | - | - | -
KLMA 70186 cycle accumulation sec acc kar2p complex | 130 H2O[endoplasmic reticulum] + 130 ATP [endoplasmic reticulum] + KLMA_70186_misf2 [endoplasmic reticulum] → 130 H+[endoplasmic reticulum] + 130 phosphate [endoplasmic reticulum] + 130 ADP [endoplasmic reticulum] + KLMA_70186_misfolding_acc [endoplasmic reticulum] | several | - | - | -
KLMA_70186_COPII_TransM_ERGL1B_sec_Sec12p_Sar1p_Sec23p_Sec24p_Bet1p_Bos1p_complex Pre budding complex forming for soluble proteins | H2O[endoplasmic reticulum] + GTP [endoplasmic reticulum] + KLMA_70186 [endoplasmic reticulum] → H+[endoplasmic reticulum] + GDP [endoplasmic reticulum] + phosphate [endoplasmic reticulum] + KLMA_70186_COP_coated [endoplasmic reticulum] | several | - | - | -
KLMA_70186_COPII_common_ERGLA_Sec12p_Sar1p_Sec23p_Sec24p_Erv29p COPII formation | KLMA_70186_COP_coated [endoplasmic reticulum] → KLMA 70186 COP coated [cytoplasm] | several | - | - | -
KLMA_70186_COPII_common_ERGLA_Ypt1p_Uso1p_bug1p_Bet3p_Bet5p_Trs20p_Trs23p_Trs31p_Trs33p COPII fusion | H2O [cytoplasm] + GTP [cytoplasm] + KLMA 70186 COP coated [cytoplasm] → H+ [cytoplasm] + phosphate [cytoplasm] + GDP [cytoplasm] + KLMA_70186[Golgi] [Golgi] | several | - | - | -
KLMA_70191_OG_M1_ERNG_FLI_NG_Cwh41p_complex ER Glycan trimming I | 10 H2O[endoplasmic reticulum] + KLMA_70191_OG_M1_G3M9 [endoplasmic reticulum] → 10 D-glucose[endoplasmic reticulum] + KLMA_70191_OG_M1_G2M9 [endoplasmic reticulum] | several | - | - | -
KLMA_70191_OG_M1_ERNG_FLII_NG_Rot2p_complex ER Glycan trimming II | 10 H2O[endoplasmic reticulum] + KLMA_70191_OG_M1_G2M9 [endoplasmic reticulum] → 10 D-glucose[endoplasmic reticulum] + KLMA_70191_OG_M1_G1M9 [endoplasmic reticulum] | several | - | - | -
KLMA_70191_OG_M1_ERNG_FLIII_NG_Rot2p_complex ER Glycan trimming III | 10 H2O[endoplasmic reticulum] + KLMA_70191_OG_M1_G1M9 [endoplasmic reticulum] → 10 D-glucose[endoplasmic reticulum] + KLMA_70191_OG_M1_M9 [endoplasmic reticulum] | several | - | - | -
KLMA_70191_OG_M1_ERNG_FLIV_NG_Mns1p_complex ER demanosylation I | 10 H2O[endoplasmic reticulum] + KLMA_70191_OG_M1_M9 [endoplasmic reticulum] → 10 D-mannose [endoplasmic reticulum] + KLMA_70191_OG_M1_M8 [endoplasmic reticulum] | several | - | - | -
KLMA_70191_OG_M1_M8_COPII_TransM_ERGL1B_sec_Sec12p_Sar1p_Sec23p_Sec24p_Bet1p_Bos1p_complex Pre budding complex forming for soluble proteins | H2O[endoplasmic reticulum] + GTP [endoplasmic reticulum] + KLMA_70191_OG_M1_M8 [endoplasmic reticulum] → H+[endoplasmic reticulum] + GDP [endoplasmic reticulum] + phosphate [endoplasmic reticulum] + KLMA_70191_OG_M1_M8_COP_coated [endoplasmic reticulum] | several | - | - | -
KLMA_70191_OG_M1_M8_COPII_common_ERGLA_Sec12p_Sar1p_Sec23p_Sec24p_Erv29p COPII formation | KLMA_70191_OG_M1_M8_COP_coated [endoplasmic reticulum] → KLMA 70191 OG M1 M8 COP coated [cytoplasm] | several | - | - | -
KLMA_70191_OG_M1_M8_COPII_common_ERGLA_Ypt1p_Uso1p_bug1p_Bet3p_Bet5p_Trs20p_Trs23p_Trs31p_Trs33p COPII fusion | H2O [cytoplasm] + GTP [cytoplasm] + KLMA 70191 OG M1 M8 COP coated [cytoplasm] → H+ [cytoplasm] + phosphate [cytoplasm] + GDP [cytoplasm] + KLMA 70191 OG M1 M8[Golgi] [Golgi] | several | - | - | -
KLMA 70191 OG M1 M9 ERAD misfold sec Kar2p complex | 29 H2O[endoplasmic reticulum] + 29 ATP [endoplasmic reticulum] + KLMA_70191_OG_M1_M9 [endoplasmic reticulum] → 29 H+[endoplasmic reticulum] + 29 phosphate [endoplasmic reticulum] + 29 ADP [endoplasmic reticulum] + KLMA_70191_OG_M1_M9_misf [endoplasmic reticulum] | several | - | - | -
KLMA_70191_OG_M1_M9_ER demanosylation_s_ERAD3A_sec_Mns1p_complex | 10 H2O[endoplasmic reticulum] + KLMA_70191_OG_M1_M9_misf_G1 [endoplasmic reticulum] → 10 D-mannose [endoplasmic reticulum] + KLMA_70191_OG_M1_M9_misf_G2 [endoplasmic reticulum] | several | - | - | -
KLMA_70191_OG_M1_M9_ERNG_FL_NG_Htm1p_Pdi1P complex ER demanosylation | 10 H2O[endoplasmic reticulum] + KLMA_70191_OG_M1_M9_misf_G2 [endoplasmic reticulum] → 10 D-mannose [endoplasmic reticulum] + KLMA_70191_OG_M1_M9_misf_G3 [endoplasmic reticulum] | several | - | - | -
KLMA 70191 OG M1 M9 cycle accumulation sec acc kar2p complex | 290 H2O[endoplasmic reticulum] + 290 ATP [endoplasmic reticulum] + KLMA_70191_OG_M1_M9_misf2 [endoplasmic reticulum] → 290 H+[endoplasmic reticulum] + 290 phosphate [endoplasmic reticulum] + 290 ADP [endoplasmic reticulum] + KLMA_70191_OG_M1_M9_misfolding_acc [endoplasmic reticulum] | several | - | - | -
KLMA_70199_OG_M1_ERNG_FLI_NG_Cwh41p_complex ER Glycan trimming I | 5 H2O[endoplasmic reticulum] + KLMA_70199_OG_M1_G3M9 [endoplasmic reticulum] → 5 D-glucose[endoplasmic reticulum] + KLMA_70199_OG_M1_G2M9 [endoplasmic reticulum] | several | - | - | -
KLMA_70199_OG_M1_ERNG_FLII_NG_Rot2p_complex ER Glycan trimming II | 5 H2O[endoplasmic reticulum] + KLMA_70199_OG_M1_G2M9 [endoplasmic reticulum] → 5 D-glucose[endoplasmic reticulum] + KLMA_70199_OG_M1_G1M9 [endoplasmic reticulum] | several | - | - | -
KLMA_70199_OG_M1_ERNG_FLIII_NG_Rot2p_complex ER Glycan trimming III | 5 H2O[endoplasmic reticulum] + KLMA_70199_OG_M1_G1M9 [endoplasmic reticulum] → 5 D-glucose[endoplasmic reticulum] + KLMA_70199_OG_M1_M9 [endoplasmic reticulum] | several | - | - | -
KLMA_70199_OG_M1_ERNG_FLIV_NG_Mns1p_complex ER demanosylation I | 5 H2O[endoplasmic reticulum] + KLMA_70199_OG_M1_M9 [endoplasmic reticulum] → 5 D-mannose [endoplasmic reticulum] + KLMA_70199_OG_M1_M8 [endoplasmic reticulum] | several | - | - | -
KLMA_70199_OG_M1_M8_COPII_TransM_ERGL1B_sec_Sec12p_Sar1p_Sec23p_Sec24p_Bet1p_Bos1p_complex Pre budding complex forming for soluble proteins | H2O[endoplasmic reticulum] + GTP [endoplasmic reticulum] + KLMA_70199_OG_M1_M8 [endoplasmic reticulum] → H+[endoplasmic reticulum] + GDP [endoplasmic reticulum] + phosphate [endoplasmic reticulum] + KLMA_70199_OG_M1_M8_COP_coated [endoplasmic reticulum] | several | - | - | -
KLMA_70199_OG_M1_M8_COPII_common_ERGLA_Sec12p_Sar1p_Sec23p_Sec24p_Erv29p COPII formation | KLMA_70199_OG_M1_M8_COP_coated [endoplasmic reticulum] → KLMA 70199 OG M1 M8 COP coated [cytoplasm] | several | - | - | -
KLMA_70199_OG_M1_M8_COPII_common_ERGLA_Ypt1p_Uso1p_bug1p_Bet3p_Bet5p_Trs20p_Trs23p_Trs31p_Trs33p COPII fusion | H2O [cytoplasm] + GTP [cytoplasm] + KLMA 70199 OG M1 M8 COP coated [cytoplasm] → H+ [cytoplasm] + phosphate [cytoplasm] + GDP [cytoplasm] + KLMA 70199 OG M1 M8[Golgi] [Golgi] | several | - | - | -
KLMA 70199 OG M1 M9 ERAD misfold sec Kar2p complex | 13 H2O[endoplasmic reticulum] + 13 ATP [endoplasmic reticulum] + KLMA_70199_OG_M1_M9 [endoplasmic reticulum] → 13 H+[endoplasmic reticulum] + 13 phosphate [endoplasmic reticulum] + 13 ADP [endoplasmic reticulum] + KLMA_70199_OG_M1_M9_misf [endoplasmic reticulum] | several | - | - | -
KLMA_40539_GPI_the luminal part of the protein is attached to a GPI anchor via a phosphoethanolaminethe luminal part of the protein is attached to a GPI anchor via a phosphoethanolamine_GPIR_complex | 6-O-2-O-((2-aminoethyl)phosphoryl)-alpha-D-mannosyl-(1-2)-{alpha-D-mannosyl-2-O-((2-aminoethyl)phosphoryl)-(1-2)-alpha-D-mannosyl-(1-6)-2-O-((2-aminoethyl)phosphoryl)-alpha-D-mannosyl-(1-4)-alpha-D-glucosaminyl}-O-acyl-1-phosphatidyl-1D-myo-inositol [endoplasmic reticulum] + KLMA_40539 [endoplasmic reticulum] → H2O[endoplasmic reticulum] + KLMA_40539_GPI_G1 [endoplasmic reticulum] | several | - | - | -
KLMA_40539_GPI_removes the acyl chain from the inositol_Bst1p | KLMA_40539_GPI_G1 [endoplasmic reticulum] → palmitate [endoplasmic reticulum membrane] + KLMA_40539_GPI_G2 [endoplasmic reticulum] | several | - | - | -
KLMA_70199_OG_M1_M9_ER demanosylation_s_ERAD3A_sec_Mns1p_complex | 5 H2O[endoplasmic reticulum] + KLMA_70199_OG_M1_M9_misf_G1 [endoplasmic reticulum] → 5 D-mannose [endoplasmic reticulum] + KLMA_70199_OG_M1_M9_misf_G2 [endoplasmic reticulum] | several | - | - | -
KLMA_70199_OG_M1_M9_ERNG_FL_NG_Htm1p_Pdi1P complex ER demanosylation | 5 H2O[endoplasmic reticulum] + KLMA_70199_OG_M1_M9_misf_G2 [endoplasmic reticulum] → 5 D-mannose [endoplasmic reticulum] + KLMA_70199_OG_M1_M9_misf_G3 [endoplasmic reticulum] | several | - | - | -
KLMA 70199 OG M1 M9 cycle accumulation sec acc kar2p complex | 130 H2O[endoplasmic reticulum] + 130 ATP [endoplasmic reticulum] + KLMA_70199_OG_M1_M9_misf2 [endoplasmic reticulum] → 130 H+[endoplasmic reticulum] + 130 phosphate [endoplasmic reticulum] + 130 ADP [endoplasmic reticulum] + KLMA_70199_OG_M1_M9_misfolding_acc [endoplasmic reticulum] | several | - | - | -
KLMA_70202_ERNG_FLI_NG_Cwh41p_complex ER Glycan trimming I | H2O[endoplasmic reticulum] + KLMA_70202_G3M9 [endoplasmic reticulum] → D-glucose[endoplasmic reticulum] + KLMA_70202_G2M9 [endoplasmic reticulum] | several | - | - | -
KLMA_70202_ERNG_FLII_NG_Rot2p_complex ER Glycan trimming II | H2O[endoplasmic reticulum] + KLMA_70202_G2M9 [endoplasmic reticulum] → D-glucose[endoplasmic reticulum] + KLMA_70202_G1M9 [endoplasmic reticulum] | several | - | - | -
KLMA_70202_ERNG_FLIII_NG_Rot2p_complex ER Glycan trimming III | H2O[endoplasmic reticulum] + KLMA_70202_G1M9 [endoplasmic reticulum] → D-glucose[endoplasmic reticulum] + KLMA_70202_M9 [endoplasmic reticulum] | several | - | - | -
KLMA_70202_ERNG_FLIV_NG_Mns1p_complex ER demanosylation I | H2O[endoplasmic reticulum] + KLMA_70202_M9 [endoplasmic reticulum] → D-mannose [endoplasmic reticulum] + KLMA_70202_M8 [endoplasmic reticulum] | several | - | - | -
KLMA_70202_M8_COPII_TransM_ERGL1B_sec_Sec12p_Sar1p_Sec23p_Sec24p_Bet1p_Bos1p_complex Pre budding complex forming for soluble proteins | H2O[endoplasmic reticulum] + GTP [endoplasmic reticulum] + KLMA_70202_M8 [endoplasmic reticulum] → H+[endoplasmic reticulum] + GDP [endoplasmic reticulum] + phosphate [endoplasmic reticulum] + KLMA_70202_M8_COP_coated [endoplasmic reticulum] | several | - | - | -
KLMA_70202_M8_COPII_common_ERGLA_Sec12p_Sar1p_Sec23p_Sec24p_Erv29p COPII formation | KLMA_70202_M8_COP_coated [endoplasmic reticulum] → KLMA 70202 M8 COP coated [cytoplasm] | several | - | - | -
KLMA_70202_M8_COPII_common_ERGLA_Ypt1p_Uso1p_bug1p_Bet3p_Bet5p_Trs20p_Trs23p_Trs31p_Trs33p COPII fusion | H2O [cytoplasm] + GTP [cytoplasm] + KLMA 70202 M8 COP coated [cytoplasm] → H+ [cytoplasm] + phosphate [cytoplasm] + GDP [cytoplasm] + KLMA 70202 M8[Golgi] [Golgi] | several | - | - | -
KLMA 70202 M9 ERAD misfold sec Kar2p complex | 5 H2O[endoplasmic reticulum] + 5 ATP [endoplasmic reticulum] + KLMA_70202_M9 [endoplasmic reticulum] → 5 H+[endoplasmic reticulum] + 5 phosphate [endoplasmic reticulum] + 5 ADP [endoplasmic reticulum] + KLMA_70202_M9_misf [endoplasmic reticulum] | several | - | - | -
KLMA_70202_M9_ER demanosylation_s_ERAD3A_sec_Mns1p_complex | H2O[endoplasmic reticulum] + KLMA_70202_M9_misf_G1 [endoplasmic reticulum] → D-mannose [endoplasmic reticulum] + KLMA_70202_M9_misf_G2 [endoplasmic reticulum] | several | - | - | -
KLMA_70202_M9_ERNG_FL_NG_Htm1p_Pdi1P complex ER demanosylation | H2O[endoplasmic reticulum] + KLMA_70202_M9_misf_G2 [endoplasmic reticulum] → D-mannose [endoplasmic reticulum] + KLMA_70202_M9_misf_G3 [endoplasmic reticulum] | several | - | - | -
KLMA 70202 M9 cycle accumulation sec acc kar2p complex | 50 H2O[endoplasmic reticulum] + 50 ATP [endoplasmic reticulum] + KLMA_70202_M9_misf2 [endoplasmic reticulum] → 50 H+[endoplasmic reticulum] + 50 phosphate [endoplasmic reticulum] + 50 ADP [endoplasmic reticulum] + KLMA_70202_M9_misfolding_acc [endoplasmic reticulum] | several | - | - | -
KLMA 70214 ERAD misfold sec Kar2p complex | 14 H2O[endoplasmic reticulum] + 14 ATP [endoplasmic reticulum] + KLMA_70214 [endoplasmic reticulum] → 14 H+[endoplasmic reticulum] + 14 phosphate [endoplasmic reticulum] + 14 ADP [endoplasmic reticulum] + KLMA_70214_misf [endoplasmic reticulum] | several | - | - | -
KLMA 70214 cycle accumulation sec acc kar2p complex | 140 H2O[endoplasmic reticulum] + 140 ATP [endoplasmic reticulum] + KLMA_70214_misf2 [endoplasmic reticulum] → 140 H+[endoplasmic reticulum] + 140 phosphate [endoplasmic reticulum] + 140 ADP [endoplasmic reticulum] + KLMA_70214_misfolding_acc [endoplasmic reticulum] | several | - | - | -
KLMA_70214_COPII_TransM_ERGL1B_sec_Sec12p_Sar1p_Sec23p_Sec24p_Bet1p_Bos1p_complex Pre budding complex forming for soluble proteins | H2O[endoplasmic reticulum] + GTP [endoplasmic reticulum] + KLMA_70214 [endoplasmic reticulum] → H+[endoplasmic reticulum] + GDP [endoplasmic reticulum] + phosphate [endoplasmic reticulum] + KLMA_70214_COP_coated [endoplasmic reticulum] | several | - | - | -
KLMA_70214_COPII_common_ERGLA_Sec12p_Sar1p_Sec23p_Sec24p_Erv29p COPII formation | KLMA_70214_COP_coated [endoplasmic reticulum] → KLMA 70214 COP coated [cytoplasm] | several | - | - | -
KLMA_70214_COPII_common_ERGLA_Ypt1p_Uso1p_bug1p_Bet3p_Bet5p_Trs20p_Trs23p_Trs31p_Trs33p COPII fusion | H2O [cytoplasm] + GTP [cytoplasm] + KLMA 70214 COP coated [cytoplasm] → H+ [cytoplasm] + phosphate [cytoplasm] + GDP [cytoplasm] + KLMA_70214[Golgi] [Golgi] | several | - | - | -
KLMA 70216 OG M1 ERAD misfold sec Kar2p complex | 4 H2O[endoplasmic reticulum] + 4 ATP [endoplasmic reticulum] + KLMA_70216_OG_M1 [endoplasmic reticulum] → 4 H+[endoplasmic reticulum] + 4 phosphate [endoplasmic reticulum] + 4 ADP [endoplasmic reticulum] + KLMA_70216_OG_M1_misf [endoplasmic reticulum] | several | - | - | -
KLMA 70216 OG M1 cycle accumulation sec acc kar2p complex | 40 H2O[endoplasmic reticulum] + 40 ATP [endoplasmic reticulum] + KLMA_70216_OG_M1_misf2 [endoplasmic reticulum] → 40 H+[endoplasmic reticulum] + 40 phosphate [endoplasmic reticulum] + 40 ADP [endoplasmic reticulum] + KLMA_70216_OG_M1_misfolding_acc [endoplasmic reticulum] | several | - | - | -
KLMA_70216_OG_M1_COPII_TransM_ERGL1B_sec_Sec12p_Sar1p_Sec23p_Sec24p_Bet1p_Bos1p_complex Pre budding complex forming for soluble proteins | H2O[endoplasmic reticulum] + GTP [endoplasmic reticulum] + KLMA_70216_OG_M1 [endoplasmic reticulum] → H+[endoplasmic reticulum] + GDP [endoplasmic reticulum] + phosphate [endoplasmic reticulum] + KLMA_70216_OG_M1_COP_coated [endoplasmic reticulum] | several | - | - | -
KLMA_70216_OG_M1_COPII_common_ERGLA_Sec12p_Sar1p_Sec23p_Sec24p_Erv29p COPII formation | KLMA_70216_OG_M1_COP_coated [endoplasmic reticulum] → KLMA 70216 OG M1 COP coated [cytoplasm] | several | - | - | -
KLMA_70216_OG_M1_COPII_common_ERGLA_Ypt1p_Uso1p_bug1p_Bet3p_Bet5p_Trs20p_Trs23p_Trs31p_Trs33p COPII fusion | H2O [cytoplasm] + GTP [cytoplasm] + KLMA 70216 OG M1 COP coated [cytoplasm] → H+ [cytoplasm] + phosphate [cytoplasm] + GDP [cytoplasm] + KLMA 70216 OG M1[Golgi] [Golgi] | several | - | - | -
KLMA_70218_GPI_removal of the unsaturated acyl chain at the sn-2 position of diacylglycerol to form lyso-GPI_Per1p | H2O[endoplasmic reticulum] + KLMA_70218_GPI_G2 [endoplasmic reticulum] → oleate [endoplasmic reticulum] + KLMA_70218_GPI_G3 [endoplasmic reticulum] | several | - | - | -
KLMA 70218 GPI G6 GPImisfoldII | H2O[endoplasmic reticulum] + KLMA_70218_GPI_G6_misf_G3 [endoplasmic reticulum] → 6-O-2-O-alpha-D-mannosyl-(1-2)-{alpha-D-mannosyl-2-O-((2-aminoethyl)phosphoryl)-(1-2)-alpha-D-mannosyl-(1-6)-2-O-((2-aminoethyl)phosphoryl)-alpha-D-mannosyl-(1-4)-alpha-D-glucosaminyl}-O-inositol-P-ceramide C (C26) [endoplasmic reticulum] + KLMA_70218_GPI_G6_misf_G4 [endoplasmic reticulum] | several | - | - | -
KLMA 70218 GPI G6 cycle accumulation sec acc kar2p complex | 70 H2O[endoplasmic reticulum] + 70 ATP [endoplasmic reticulum] + KLMA_70218_GPI_G6_misf2 [endoplasmic reticulum] → 70 H+[endoplasmic reticulum] + 70 phosphate [endoplasmic reticulum] + 70 ADP [endoplasmic reticulum] + KLMA_70218_GPI_G6_misfolding_acc [endoplasmic reticulum] | several | - | - | -
KLMA_70223_ERNG_FLI_NG_Cwh41p_complex ER Glycan trimming I | 2 H2O[endoplasmic reticulum] + KLMA_70223_G3M9 [endoplasmic reticulum] → 2 D-glucose[endoplasmic reticulum] + KLMA_70223_G2M9 [endoplasmic reticulum] | several | - | - | -
KLMA_70223_ERNG_FLII_NG_Rot2p_complex ER Glycan trimming II | 2 H2O[endoplasmic reticulum] + KLMA_70223_G2M9 [endoplasmic reticulum] → 2 D-glucose[endoplasmic reticulum] + KLMA_70223_G1M9 [endoplasmic reticulum] | several | - | - | -
KLMA_70223_ERNG_FLIII_NG_Rot2p_complex ER Glycan trimming III | 2 H2O[endoplasmic reticulum] + KLMA_70223_G1M9 [endoplasmic reticulum] → 2 D-glucose[endoplasmic reticulum] + KLMA_70223_M9 [endoplasmic reticulum] | several | - | - | -
KLMA_70223_ERNG_FLIV_NG_Mns1p_complex ER demanosylation I | 2 H2O[endoplasmic reticulum] + KLMA_70223_M9 [endoplasmic reticulum] → 2 D-mannose [endoplasmic reticulum] + KLMA_70223_M8 [endoplasmic reticulum] | several | - | - | -
KLMA_70223_M8_COPII_TransM_ERGL1B_sec_Sec12p_Sar1p_Sec23p_Sec24p_Bet1p_Bos1p_complex Pre budding complex forming for soluble proteins | H2O[endoplasmic reticulum] + GTP [endoplasmic reticulum] + KLMA_70223_M8 [endoplasmic reticulum] → H+[endoplasmic reticulum] + GDP [endoplasmic reticulum] + phosphate [endoplasmic reticulum] + KLMA_70223_M8_COP_coated [endoplasmic reticulum] | several | - | - | -
KLMA_70223_M8_COPII_common_ERGLA_Sec12p_Sar1p_Sec23p_Sec24p_Erv29p COPII formation | KLMA_70223_M8_COP_coated [endoplasmic reticulum] → KLMA 70223 M8 COP coated [cytoplasm] | several | - | - | -
KLMA_70223_M8_COPII_common_ERGLA_Ypt1p_Uso1p_bug1p_Bet3p_Bet5p_Trs20p_Trs23p_Trs31p_Trs33p COPII fusion | H2O [cytoplasm] + GTP [cytoplasm] + KLMA 70223 M8 COP coated [cytoplasm] → H+ [cytoplasm] + phosphate [cytoplasm] + GDP [cytoplasm] + KLMA 70223 M8[Golgi] [Golgi] | several | - | - | -
KLMA 70223 M9 ERAD misfold sec Kar2p complex | 8 H2O[endoplasmic reticulum] + 8 ATP [endoplasmic reticulum] + KLMA_70223_M9 [endoplasmic reticulum] → 8 H+[endoplasmic reticulum] + 8 phosphate [endoplasmic reticulum] + 8 ADP [endoplasmic reticulum] + KLMA_70223_M9_misf [endoplasmic reticulum] | several | - | - | -
KLMA_70223_M9_ER demanosylation_s_ERAD3A_sec_Mns1p_complex | 2 H2O[endoplasmic reticulum] + KLMA_70223_M9_misf_G1 [endoplasmic reticulum] → 2 D-mannose [endoplasmic reticulum] + KLMA_70223_M9_misf_G2 [endoplasmic reticulum] | several | - | - | -
KLMA_70223_M9_ERNG_FL_NG_Htm1p_Pdi1P complex ER demanosylation | 2 H2O[endoplasmic reticulum] + KLMA_70223_M9_misf_G2 [endoplasmic reticulum] → 2 D-mannose [endoplasmic reticulum] + KLMA_70223_M9_misf_G3 [endoplasmic reticulum] | several | - | - | -
KLMA 70223 M9 cycle accumulation sec acc kar2p complex | 80 H2O[endoplasmic reticulum] + 80 ATP [endoplasmic reticulum] + KLMA_70223_M9_misf2 [endoplasmic reticulum] → 80 H+[endoplasmic reticulum] + 80 phosphate [endoplasmic reticulum] + 80 ADP [endoplasmic reticulum] + KLMA_70223_M9_misfolding_acc [endoplasmic reticulum] | several | - | - | -
KLMA 70251 OG M1 ERAD misfold sec Kar2p complex | 14 H2O[endoplasmic reticulum] + 14 ATP [endoplasmic reticulum] + KLMA_70251_OG_M1 [endoplasmic reticulum] → 14 H+[endoplasmic reticulum] + 14 phosphate [endoplasmic reticulum] + 14 ADP [endoplasmic reticulum] + KLMA_70251_OG_M1_misf [endoplasmic reticulum] | several | - | - | -
KLMA 70251 OG M1 cycle accumulation sec acc kar2p complex | 140 H2O[endoplasmic reticulum] + 140 ATP [endoplasmic reticulum] + KLMA_70251_OG_M1_misf2 [endoplasmic reticulum] → 140 H+[endoplasmic reticulum] + 140 phosphate [endoplasmic reticulum] + 140 ADP [endoplasmic reticulum] + KLMA_70251_OG_M1_misfolding_acc [endoplasmic reticulum] | several | - | - | -
KLMA_70251_OG_M1_COPII_TransM_ERGL1B_sec_Sec12p_Sar1p_Sec23p_Sec24p_Bet1p_Bos1p_complex Pre budding complex forming for soluble proteins | H2O[endoplasmic reticulum] + GTP [endoplasmic reticulum] + KLMA_70251_OG_M1 [endoplasmic reticulum] → H+[endoplasmic reticulum] + GDP [endoplasmic reticulum] + phosphate [endoplasmic reticulum] + KLMA_70251_OG_M1_COP_coated [endoplasmic reticulum] | several | - | - | -
KLMA_70251_OG_M1_COPII_common_ERGLA_Sec12p_Sar1p_Sec23p_Sec24p_Erv29p COPII formation | KLMA_70251_OG_M1_COP_coated [endoplasmic reticulum] → KLMA 70251 OG M1 COP coated [cytoplasm] | several | - | - | -
KLMA_70251_OG_M1_COPII_common_ERGLA_Ypt1p_Uso1p_bug1p_Bet3p_Bet5p_Trs20p_Trs23p_Trs31p_Trs33p COPII fusion | H2O [cytoplasm] + GTP [cytoplasm] + KLMA 70251 OG M1 COP coated [cytoplasm] → H+ [cytoplasm] + phosphate [cytoplasm] + GDP [cytoplasm] + KLMA 70251 OG M1[Golgi] [Golgi] | several | - | - | -
KLMA_70262_ERNG_FLI_NG_Cwh41p_complex ER Glycan trimming I | 3 H2O[endoplasmic reticulum] + KLMA_70262_G3M9 [endoplasmic reticulum] → 3 D-glucose[endoplasmic reticulum] + KLMA_70262_G2M9 [endoplasmic reticulum] | several | - | - | -
KLMA_70262_ERNG_FLII_NG_Rot2p_complex ER Glycan trimming II | 3 H2O[endoplasmic reticulum] + KLMA_70262_G2M9 [endoplasmic reticulum] → 3 D-glucose[endoplasmic reticulum] + KLMA_70262_G1M9 [endoplasmic reticulum] | several | - | - | -
KLMA_70262_ERNG_FLIII_NG_Rot2p_complex ER Glycan trimming III | 3 H2O[endoplasmic reticulum] + KLMA_70262_G1M9 [endoplasmic reticulum] → 3 D-glucose[endoplasmic reticulum] + KLMA_70262_M9 [endoplasmic reticulum] | several | - | - | -
KLMA_70262_ERNG_FLIV_NG_Mns1p_complex ER demanosylation I | 3 H2O[endoplasmic reticulum] + KLMA_70262_M9 [endoplasmic reticulum] → 3 D-mannose [endoplasmic reticulum] + KLMA_70262_M8 [endoplasmic reticulum] | several | - | - | -
KLMA_70262_M8_COPII_TransM_ERGL1B_sec_Sec12p_Sar1p_Sec23p_Sec24p_Bet1p_Bos1p_complex Pre budding complex forming for soluble proteins | H2O[endoplasmic reticulum] + GTP [endoplasmic reticulum] + KLMA_70262_M8 [endoplasmic reticulum] → H+[endoplasmic reticulum] + GDP [endoplasmic reticulum] + phosphate [endoplasmic reticulum] + KLMA_70262_M8_COP_coated [endoplasmic reticulum] | several | - | - | -
KLMA_70262_M8_COPII_common_ERGLA_Sec12p_Sar1p_Sec23p_Sec24p_Erv29p COPII formation | KLMA_70262_M8_COP_coated [endoplasmic reticulum] → KLMA 70262 M8 COP coated [cytoplasm] | several | - | - | -
KLMA_70262_M8_COPII_common_ERGLA_Ypt1p_Uso1p_bug1p_Bet3p_Bet5p_Trs20p_Trs23p_Trs31p_Trs33p COPII fusion | H2O [cytoplasm] + GTP [cytoplasm] + KLMA 70262 M8 COP coated [cytoplasm] → H+ [cytoplasm] + phosphate [cytoplasm] + GDP [cytoplasm] + KLMA 70262 M8[Golgi] [Golgi] | several | - | - | -
KLMA 70262 M9 ERAD misfold sec Kar2p complex | 8 H2O[endoplasmic reticulum] + 8 ATP [endoplasmic reticulum] + KLMA_70262_M9 [endoplasmic reticulum] → 8 H+[endoplasmic reticulum] + 8 phosphate [endoplasmic reticulum] + 8 ADP [endoplasmic reticulum] + KLMA_70262_M9_misf [endoplasmic reticulum] | several | - | - | -
KLMA_70262_M9_ER demanosylation_s_ERAD3A_sec_Mns1p_complex | 3 H2O[endoplasmic reticulum] + KLMA_70262_M9_misf_G1 [endoplasmic reticulum] → 3 D-mannose [endoplasmic reticulum] + KLMA_70262_M9_misf_G2 [endoplasmic reticulum] | several | - | - | -
KLMA_70262_M9_ERNG_FL_NG_Htm1p_Pdi1P complex ER demanosylation | 3 H2O[endoplasmic reticulum] + KLMA_70262_M9_misf_G2 [endoplasmic reticulum] → 3 D-mannose [endoplasmic reticulum] + KLMA_70262_M9_misf_G3 [endoplasmic reticulum] | several | - | - | -
KLMA 70262 M9 cycle accumulation sec acc kar2p complex | 80 H2O[endoplasmic reticulum] + 80 ATP [endoplasmic reticulum] + KLMA_70262_M9_misf2 [endoplasmic reticulum] → 80 H+[endoplasmic reticulum] + 80 phosphate [endoplasmic reticulum] + 80 ADP [endoplasmic reticulum] + KLMA_70262_M9_misfolding_acc [endoplasmic reticulum] | several | - | - | -
KLMA_70289_ERNG_FLI_NG_Cwh41p_complex ER Glycan trimming I | 3 H2O[endoplasmic reticulum] + KLMA_70289_G3M9 [endoplasmic reticulum] → 3 D-glucose[endoplasmic reticulum] + KLMA_70289_G2M9 [endoplasmic reticulum] | several | - | - | -
KLMA_70289_ERNG_FLII_NG_Rot2p_complex ER Glycan trimming II | 3 H2O[endoplasmic reticulum] + KLMA_70289_G2M9 [endoplasmic reticulum] → 3 D-glucose[endoplasmic reticulum] + KLMA_70289_G1M9 [endoplasmic reticulum] | several | - | - | -
KLMA_70289_ERNG_FLIII_NG_Rot2p_complex ER Glycan trimming III | 3 H2O[endoplasmic reticulum] + KLMA_70289_G1M9 [endoplasmic reticulum] → 3 D-glucose[endoplasmic reticulum] + KLMA_70289_M9 [endoplasmic reticulum] | several | - | - | -
KLMA_70289_ERNG_FLIV_NG_Mns1p_complex ER demanosylation I | 3 H2O[endoplasmic reticulum] + KLMA_70289_M9 [endoplasmic reticulum] → 3 D-mannose [endoplasmic reticulum] + KLMA_70289_M8 [endoplasmic reticulum] | several | - | - | -
KLMA_70289_M8_COPII_TransM_ERGL1B_sec_Sec12p_Sar1p_Sec23p_Sec24p_Bet1p_Bos1p_complex Pre budding complex forming for soluble proteins | H2O[endoplasmic reticulum] + GTP [endoplasmic reticulum] + KLMA_70289_M8 [endoplasmic reticulum] → H+[endoplasmic reticulum] + GDP [endoplasmic reticulum] + phosphate [endoplasmic reticulum] + KLMA_70289_M8_COP_coated [endoplasmic reticulum] | several | - | - | -